One subsystem of BiGGr 562_13772, a genome-scale metabolic model of Escherichia coli (genome 562.13772): 12 reactions and 13 genes.
The model file names no subsystems; reactions are grouped by the subsystem or pathway that their identifiers have in BiGG, VMH, KEGG or MetaCyc, so a group may be only a fragment of its pathway.

reaction | equation | compartment | EC | gene rule | PMID
glucose 6-phosphate dehydrogenase | D-glucopyranose 6-phosphate(2-) + NADP(3-) <=> 6-O-phosphonato-D-glucono-1,5-lactone(2-) + hydron + NADPH(4-) | cytosol | 1.1.1.363, 1.1.1.49 | CBFPGKDP_01790 | -
6-phosphogluconolactonase | 6-O-phosphonato-D-glucono-1,5-lactone(2-) + H2O => 6-phosphonatooxy-D-gluconate + hydron | cytosol | 3.1.1.31 | CBFPGKDP_00566 | -
6-phosphogluconate dehydratase | 6-phosphonatooxy-D-gluconate => 2-dehydro-3-deoxy-6-phosphonato-D-gluconate(3-) + H2O | cytosol | 4.2.1.12 | CBFPGKDP_01789 | -
2-dehydro-3-deoxy-phosphogluconate aldolase | 2-dehydro-3-deoxy-6-phosphonato-D-gluconate(3-) => glyceraldehyde 3-phosphate(2-) + pyruvate | cytosol | 4.1.2.14, 4.1.2.55 | CBFPGKDP_01788 | -
transaldolase | glyceraldehyde 3-phosphate(2-) + sedoheptulose 7-phosphate(2-) <=> D-erythrose 4-phosphate(2-) + beta-D-fructofuranose 6-phosphate(2-) | cytosol | 2.2.1.2 | CBFPGKDP_04639 or CBFPGKDP_02434 | -
Sedoheptulose 1,7-bisphosphate D-glyceraldehyde-3-phosphate-lyase | sedoheptulose 1,7-bisphosphate(4-) <=> glycerone phosphate(2-) + D-erythrose 4-phosphate(2-) | cytosol | 4.1.2, 4.1.2.13 | CBFPGKDP_02912 | -
transketolase | D-erythrose 4-phosphate(2-) + D-xylulose 5-phosphate(2-) <=> beta-D-fructofuranose 6-phosphate(2-) + glyceraldehyde 3-phosphate(2-) | cytosol | 2.2.1.1 | CBFPGKDP_02926 or CBFPGKDP_02435 | -
transketolase | D-ribofuranose 5-phosphate(2-) + D-xylulose 5-phosphate(2-) <=> glyceraldehyde 3-phosphate(2-) + sedoheptulose 7-phosphate(2-) | cytosol | 2.2.1.1 | CBFPGKDP_02926 or CBFPGKDP_02435 | -
phosphofructokinase (s7p) | ATP(4-) + sedoheptulose 7-phosphate(2-) => ADP(3-) + hydron + sedoheptulose 1,7-bisphosphate(4-) | cytosol | 2.7.1, 2.7.1.11 | CBFPGKDP_04129 | -
phosphogluconate dehydrogenase | 6-phosphonatooxy-D-gluconate + NADP(3-) => CO2 + NADPH(4-) + D-ribulose 5-phosphate(2-) | cytosol | 1.1.1.351, 1.1.1.44 | CBFPGKDP_01992 | -
ribulose 5-phosphate 3-epimerase | D-ribulose 5-phosphate(2-) <=> D-xylulose 5-phosphate(2-) | cytosol | 5.1.3.1 | CBFPGKDP_03505 | -
ribose-5-phosphate isomerase | D-ribofuranose 5-phosphate(2-) <=> D-ribulose 5-phosphate(2-) | cytosol | 5.3.1.6 | CBFPGKDP_02901 | -

Genes: CBFPGKDP_04129, CBFPGKDP_01788, CBFPGKDP_00566, CBFPGKDP_03505, CBFPGKDP_04639, CBFPGKDP_02434, CBFPGKDP_02926, CBFPGKDP_02435, CBFPGKDP_01789, CBFPGKDP_01992, CBFPGKDP_01790, CBFPGKDP_02912, CBFPGKDP_02901

Subsystem: Pentose phosphate pathway